PWY-8017-2 in an organism or community that the file does not name
Subsystem of TRUNC_070 (petemeng/metagenomics-best-practices), a genome-scale metabolic model of an organism or community that the file does not name. It holds 16 reactions and 3 genes.

1. L-Aspartate:2-oxoglutarate aminotransferase (rxn00260_c0), EC 2.6.1.1, 2.6.1.57, 2.6.1.27
   2-Oxoglutarate + L-Aspartate <=> L-Glutamate + Oxaloacetate  (cytosol)
   Genes: TRUNC_070__k141_49171_5 or TRUNC_070__k141_55353_4
   KEGG R00355; MetaNetX MNXR96079

2. L-Tryptophan:2-oxoglutarate aminotransferase (rxn00483_c0), EC 2.6.1.1, 2.6.1.57, 2.6.1.27
   2-Oxoglutarate + L-Tryptophan <=> L-Glutamate + Indolepyruvate  (cytosol)
   Genes: TRUNC_070__k141_49171_5 or TRUNC_070__k141_55353_4
   KEGG R00684; MetaNetX MNXR104947

3. L-Phenylalanine:2-oxoglutarate aminotransferase (rxn00493_c0), EC 2.6.1.1, 2.6.1.57, 2.6.1.27
   2-Oxoglutarate + L-Phenylalanine <=> L-Glutamate + Phenylpyruvate  (cytosol)
   Genes: TRUNC_070__k141_49171_5 or TRUNC_070__k141_55353_4
   MetaNetX MNXR102631

4. L-Tyrosine:2-oxoglutarate aminotransferase (rxn00527_c0), EC 2.6.1.1, 2.6.1.57, 2.6.1.27
   2-Oxoglutarate + L-Tyrosine <=> L-Glutamate + p-hydroxyphenylpyruvate  (cytosol)
   Genes: TRUNC_070__k141_49171_5 or TRUNC_070__k141_55353_4
   KEGG R00734; MetaNetX MNXR105000

5. L-Cysteine:2-oxoglutarate aminotransferase (rxn00647_c0), EC 2.6.1.1, 2.6.1.57, 2.6.1.27
   2-Oxoglutarate + L-Cysteine <=> L-Glutamate + Mercaptopyruvate  (cytosol)
   Genes: TRUNC_070__k141_49171_5 or TRUNC_070__k141_55353_4
   KEGG R00895, R00896; MetaNetX MNXR96990

6. L-Cysteate:2-oxoglutarate aminotransferase (rxn01757_c0), EC 2.6.1.1, 2.6.1.57, 2.6.1.27
   2-Oxoglutarate + L-Cysteate <=> L-Glutamate + 3-Sulfopyruvate  (cytosol)
   Genes: TRUNC_070__k141_49171_5 or TRUNC_070__k141_55353_4
   KEGG R02433; MetaNetX MNXR95161

7. 3-Sulfino-L-alanine:2-oxoglutarate aminotransferase (rxn01906_c0), EC 2.6.1.1, 2.6.1.57, 2.6.1.27
   2-Oxoglutarate + 3-Sulfinoalanine <=> L-Glutamate + 3-Sulfinopyruvate  (cytosol)
   Genes: TRUNC_070__k141_49171_5 or TRUNC_070__k141_55353_4
   KEGG R02619; MetaNetX MNXR107620

8. 5-Hydroxy-L-tryptophan:2-oxoglutarate aminotransferase (rxn01947_c0), EC 2.6.1.1, 2.6.1.57, 2.6.1.27
   2-Oxoglutarate + 5-Hydroxy-L-tryptophan <=> L-Glutamate + 5-Hydroxyindolepyruvate  (cytosol)
   Genes: TRUNC_070__k141_49171_5 or TRUNC_070__k141_55353_4
   MetaNetX MNXR107675

9. L-erythro-4-Hydroxyglutamate:2-oxoglutarate aminotransferase (rxn15507_c0), EC 2.6.1.1, 2.6.1.57, 2.6.1.27
   2-Oxoglutarate + (2S,4R)-2-amino-4-hydroxypentanedioate <=> L-Glutamate + (2R)-2-hydroxy-4-oxopentanedioate  (cytosol)
   Genes: TRUNC_070__k141_49171_5 or TRUNC_070__k141_55353_4

10. 4-hydroxyphenyllactate:NAD+ oxidoreductase (rxn02392_c0), EC 1.1.1.110
   NAD + HPL <=> H+ + NADH + p-hydroxyphenylpyruvate  (cytosol)
   Genes: TRUNC_070__k141_2431_16
   KEGG R03336; MetaNetX MNXR94842

11. (R)-3-(4-hydroxyphenyl)lactate:NAD+ 2-oxidoreductase (rxn02393_c0), EC 1.1.1.110
   NAD + (R)-3-(4-Hydroxyphenyl)lactate <=> H+ + NADH + p-hydroxyphenylpyruvate  (cytosol)
   Genes: TRUNC_070__k141_2431_16
   KEGG R03337; MetaNetX MNXR108103

12. 4-Hydroxyphenyllactate:NADP+ oxidoreductase (rxn02394_c0), EC 1.1.1.110
   NADP + HPL <=> H+ + NADPH + p-hydroxyphenylpyruvate  (cytosol)
   Genes: TRUNC_070__k141_2431_16
   KEGG R03338; MetaNetX MNXR108104

13. (R)-3-(4-hydroxyphenyl)lactate:NADP+ 2-oxidoreductase (rxn02395_c0), EC 1.1.1.110
   NADP + (R)-3-(4-Hydroxyphenyl)lactate <=> H+ + NADPH + p-hydroxyphenylpyruvate  (cytosol)
   Genes: TRUNC_070__k141_2431_16
   KEGG R03339; MetaNetX MNXR108105

14. Phenyllactate:NAD+ oxidoreductase (rxn00997_c0), EC 1.1.1.110
   NAD + PLCT <=> H+ + NADH + Phenylpyruvate  (cytosol)
   Genes: TRUNC_070__k141_2431_16
   MetaNetX MNXR106955

15. Phenyllactate:NADP+ oxidoreductase (rxn00998_c0), EC 1.1.1.110
   NADP + PLCT <=> H+ + NADPH + Phenylpyruvate  (cytosol)
   Genes: TRUNC_070__k141_2431_16
   MetaNetX MNXR106956

16. Indolelactate:NAD+ oxidoreductase (rxn01447_c0), EC 1.1.1.110
   NAD + Indolelactate <=> H+ + NADH + Indolepyruvate  (cytosol)
   Genes: TRUNC_070__k141_2431_16
   KEGG R01971; MetaNetX MNXR107253